Path2Models BMID000000141625: Nitrogen metabolism
Organism: Streptococcus suis (strain 05ZYH33)
8 reactions and 8 genes.
The model assigns no subsystems; reactions are grouped by the KEGG pathway of their KEGG reaction, so a group may be only a fragment of its pathway. Arrows are two-way because the pipeline did not curate directions.

- H(+) + L-glutamine zwitterion + ADP + phosphate ⇌ NH4(+) + ATP + L-glutamate in the intracellular. L-Glutamate:ammonia ligase (ADP-forming) (EC 6.3.1.2), encoded by SSU05_0160 or MetaCyc_GHI8_224_MONOMER. KEGG R00253.
- H2O + NADP(+) + L-glutamate ⇌ H(+) + NH4(+) + 2-oxoglutarate + NADPH in the intracellular. L-Glutamate:NADP+ oxidoreductase (deaminating) (EC 1.4.1.13, 1.4.1.2, 1.4.1.3, 1.4.1.4), encoded by SSU05_0252 or MetaCyc_GHI8_314_MONOMER. KEGG R00248.
- H2O + NAD(+) + L-glutamate ⇌ H(+) + NADH(2-) + NH4(+) + 2-oxoglutarate in the intracellular. L-glutamate:NAD+ oxidoreductase (deaminating) (EC 1.4.1.2, 1.4.1.3, 1.4.1.4), encoded by SSU05_0252. KEGG R00243.
- H(+) + NADH(2-) + 2-oxoglutarate + L-glutamine zwitterion ⇌ NAD(+) + 2 L-glutamate in the intracellular. L-glutamate:NAD+ oxidoreductase (transaminating) (EC 1.4.1.14), encoded by SSU05_0252 or SSU05_0912. KEGG R00093.
- H(+) + 2-oxoglutarate + L-glutamine zwitterion + NADPH ⇌ NADP(+) + 2 L-glutamate in the intracellular. L-Glutamate:NADP+ oxidoreductase (transaminating) (EC 1.4.1.13), encoded by SSU05_0252 or SSU05_0912. KEGG R00114.
- 3 H(+) + carbamoyl phosphate(2-) + 2 ADP + phosphate ⇌ CO(2) + NH4(+) + H2O + 2 ATP in the intracellular. Carbon-dioxide:ammonia ligase (ADP-forming,carbamate-phosphorylating) (EC 6.3.4.16), encoded by SSU05_0627 or MetaCyc_GHI8_956_MONOMER. KEGG R00149.
- H(+) + bicarbonate ⇌ CO(2) + H2O in the intracellular. carbonate hydro-lyase (carbon-dioxide-forming) (EC 1.6.5.4, 4.2.1.1), encoded by SSU05_2032. KEGG R00132, R10092.
- ATP + carbamate ⇌ carbamoyl phosphate(2-) + ADP in the intracellular. ATP:carbamate phosphotransferase (EC 2.7.2.2, 6.3.4.16), encoded by SSU05_0627. KEGG R01395.